Biosynthesis of cofactors - Mycobacteroides abscessus subsp. massiliense CCUG 48898 = JCM 15300 (part 1 of 2)
KEGG pathway mabl01240
Organism: Mycobacteroides abscessus subsp. massiliense CCUG 48898 = JCM 15300 (Prokaryotes > Bacteria > Actinomycetota > Mycobacteroides)
The steps and any description are KEGG's general ones. This genome's genes are matched to them by orthology.
Class: Pathway map

Cobalamin biosynthesis, cobyrinate a,c-diamide => cobalamin (module M00122, complete in this genome):
1. Cob(II)yrinate a,c diamide => Adenosyl cobyrinate a,c diamide. 2 ATP + 2 Cob(II)yrinate a,c diamide + [Reduced NADPH---hemoprotein reductase] <=> 2 Triphosphate + 2 Adenosyl cobyrinate a,c diamide + [Oxidized NADPH---hemoprotein reductase] (R12184, EC 2.5.1.17). Catalysed by cob(I)alamin adenosyltransferase: MMASJCM_1475; cob(I)alamin adenosyltransferase: MMASJCM_3160.
2. Adenosyl cobyrinate a,c diamide => Adenosyl cobyrinate hexaamide. Adenosyl cobyrinate a,c diamide + 4 L-Glutamine + 4 ATP + 4 H2O <=> Adenosyl cobyrinate hexaamide + 4 L-Glutamate + 4 Orthophosphate + 4 ADP (R05225, EC 6.3.5.10). Catalysed by adenosylcobyric acid synthase: MMASJCM_3167.
3. Adenosyl cobyrinate hexaamide => Adenosyl cobinamide. ATP + Adenosyl cobyrinate hexaamide + (R)-1-Aminopropan-2-ol <=> ADP + Orthophosphate + Adenosyl cobinamide (R07302, EC 6.3.1.10). Catalysed by adenosylcobinamide-phosphate synthase: MMASJCM_1906.
4. Adenosyl cobinamide => Adenosyl cobinamide phosphate. Adenosyl cobinamide + ATP <=> Adenosyl cobinamide phosphate + ADP (R05221, EC 2.7.1.156). Catalysed by adenosylcobinamide kinase / adenosylcobinamide-phosphate guanylyltransferase: MMASJCM_1968. Alternatively: Adenosyl cobinamide + GTP <=> Adenosyl cobinamide phosphate + GDP (R06558, EC 2.7.1.156). Catalysed by adenosylcobinamide kinase / adenosylcobinamide-phosphate guanylyltransferase: MMASJCM_1968.
Alternative to steps 3-4: Adenosyl cobyrinate hexaamide => Adenosyl cobinamide phosphate. Adenosyl cobyrinate hexaamide + D-1-Aminopropan-2-ol O-phosphate + ATP <=> Adenosyl cobinamide phosphate + ADP + Orthophosphate (R06529, EC 6.3.1.10). Catalysed by adenosylcobinamide-phosphate synthase: MMASJCM_1906.
5. Adenosyl cobinamide phosphate => Adenosine-GDP-cobinamide. Adenosyl cobinamide phosphate + GTP <=> Adenosine-GDP-cobinamide + Diphosphate (R05222, EC 2.7.7.62). Catalysed by adenosylcobinamide kinase / adenosylcobinamide-phosphate guanylyltransferase: MMASJCM_1968.
6. New starting compound: Dimethylbenzimidazole => N1-(5-Phospho-alpha-D-ribosyl)-5,6-dimethylbenzimidazole. Nicotinate D-ribonucleotide + Dimethylbenzimidazole <=> Nicotinate + N1-(5-Phospho-alpha-D-ribosyl)-5,6-dimethylbenzimidazole + H+ (R04148, EC 2.4.2.21). Catalysed by nicotinate-nucleotide--dimethylbenzimidazole phosphoribosyltransferase: MMASJCM_1967.
7. N1-(5-Phospho-alpha-D-ribosyl)-5,6-dimethylbenzimidazole => alpha-Ribazole. N1-(5-Phospho-alpha-D-ribosyl)-5,6-dimethylbenzimidazole + H2O <=> alpha-Ribazole + Orthophosphate (R04594, EC 3.1.3.73). Catalysed by ribonuclease H / adenosylcobalamin/alpha-ribazole phosphatase: MMASJCM_1913.
8. Adenosine-GDP-cobinamide + alpha-Ribazole => Cobamide coenzyme. Cobamide coenzyme + GMP <=> Adenosine-GDP-cobinamide + alpha-Ribazole (R05223, EC 2.7.8.26). Catalysed by adenosylcobinamide-GDP ribazoletransferase: MMASJCM_1966.

Heme biosynthesis, bacteria, glutamyl-tRNA => coproporphyrin III => heme (module M00926, complete in this genome):
1. L-Glutamyl-tRNA(Glu) => (S)-4-Amino-5-oxopentanoate. L-Glutamyl-tRNA(Glu) + NADPH + H+ <=> (S)-4-Amino-5-oxopentanoate + tRNA(Glu) + NADP+ (R04109, EC 1.2.1.70). Catalysed by glutamyl-tRNA reductase: MMASJCM_4076.
2. (S)-4-Amino-5-oxopentanoate => 5-Aminolevulinate. 5-Aminolevulinate <=> (S)-4-Amino-5-oxopentanoate (R02272, EC 5.4.3.8). Catalysed by glutamate-1-semialdehyde 2,1-aminomutase: MMASJCM_4062.
3. 5-Aminolevulinate => Porphobilinogen. 2 5-Aminolevulinate <=> Porphobilinogen + 2 H2O (R00036, EC 4.2.1.24). Catalysed by porphobilinogen synthase: MMASJCM_4073.
4. Porphobilinogen => Hydroxymethylbilane. 4 Porphobilinogen + H2O <=> Hydroxymethylbilane + 4 Ammonia (R00084, EC 2.5.1.61). Catalysed by hydroxymethylbilane synthase: MMASJCM_4075.
5. Hydroxymethylbilane => Uroporphyrinogen III. Hydroxymethylbilane <=> Uroporphyrinogen III + H2O (R03165, EC 4.2.1.75). Catalysed by uroporphyrinogen-III synthase: MMASJCM_3541; uroporphyrinogen III methyltransferase / synthase: MMASJCM_4074.
6. Uroporphyrinogen III => Coproporphyrinogen III. Uroporphyrinogen III <=> Coproporphyrinogen III + 4 CO2 (R03197, EC 4.1.1.37). Catalysed by uroporphyrinogen decarboxylase: MMASJCM_2985.
7. Coproporphyrinogen III => Coproporphyrin III. Coproporphyrinogen III + 3 Oxygen <=> Coproporphyrin III + 3 Hydrogen peroxide (R04178, EC 1.3.3.15). Catalysed by protoporphyrinogen/coproporphyrinogen III oxidase: MMASJCM_2984.
8. Coproporphyrin III => Fe-coproporphyrin III. Fe-coproporphyrin III + 2 H+ <=> Coproporphyrin III + Fe2+ (R11329, EC 4.99.1.9). Catalysed by protoporphyrin/coproporphyrin ferrochelatase: MMASJCM_2685.
9. Fe-coproporphyrin III => Heme. Fe-coproporphyrin III + 2 Hydrogen peroxide <=> Heme + 2 CO2 + 4 H2O (R11522, EC 1.3.98.5). Catalysed by hydrogen peroxide-dependent heme synthase: MMASJCM_2983.

Siroheme biosynthesis, glutamyl-tRNA => siroheme (module M00846, complete in this genome):
1. L-Glutamyl-tRNA(Glu) => (S)-4-Amino-5-oxopentanoate. Reaction R04109 (MMASJCM_4076), as in step 1 of module M00926.
2. (S)-4-Amino-5-oxopentanoate => 5-Aminolevulinate. Reaction R02272 (MMASJCM_4062), as in step 2 of module M00926.
3. 5-Aminolevulinate => Porphobilinogen. Reaction R00036 (MMASJCM_4073), as in step 3 of module M00926.
4. Porphobilinogen => Hydroxymethylbilane. Reaction R00084 (MMASJCM_4075), as in step 4 of module M00926.
5. Hydroxymethylbilane => Uroporphyrinogen III. Reaction R03165 (MMASJCM_3541, MMASJCM_4074), as in step 5 of module M00926.
6. Uroporphyrinogen III => Precorrin 2. 2 S-Adenosyl-L-methionine + Uroporphyrinogen III <=> 2 S-Adenosyl-L-homocysteine + Precorrin 2 (R03194, EC 2.1.1.107). Catalysed by uroporphyrin-III C-methyltransferase / precorrin-2 dehydrogenase / sirohydrochlorin ferrochelatase: MMASJCM_3146; uroporphyrinogen III methyltransferase / synthase: MMASJCM_4074.
7. Precorrin 2 => Sirohydrochlorin. Precorrin 2 + NAD+ <=> Sirohydrochlorin + NADH + H+ (R03947, EC 1.3.1.76). Catalysed by uroporphyrin-III C-methyltransferase / precorrin-2 dehydrogenase / sirohydrochlorin ferrochelatase: MMASJCM_3146.
8. Sirohydrochlorin => Siroheme. Siroheme + 2 H+ <=> Fe2+ + Sirohydrochlorin (R02864, EC 4.99.1.4). Catalysed by uroporphyrin-III C-methyltransferase / precorrin-2 dehydrogenase / sirohydrochlorin ferrochelatase: MMASJCM_3146.

Tetrahydrofolate biosynthesis, GTP => THF (module M00126, complete in this genome):
1. GTP => Formamidopyrimidine nucleoside triphosphate. GTP + H2O <=> Formamidopyrimidine nucleoside triphosphate (R00428, EC 3.5.4.16). Catalysed by GTP cyclohydrolase IA: MMASJCM_0521.
2. Formamidopyrimidine nucleoside triphosphate => 2,5-Diaminopyrimidine nucleoside triphosphate. Formamidopyrimidine nucleoside triphosphate + H2O <=> 2,5-Diaminopyrimidine nucleoside triphosphate + Formate (R05046, EC 3.5.4.16). Catalysed by GTP cyclohydrolase IA: MMASJCM_0521.
3. 2,5-Diaminopyrimidine nucleoside triphosphate <=> 2,5-Diamino-6-(5'-triphosphoryl-3',4'-trihydroxy-2'-oxopentyl)-amino-4-oxopyrimidine (R05048, EC 3.5.4.16). Catalysed by GTP cyclohydrolase IA: MMASJCM_0521.
4. 2,5-Diamino-6-(5'-triphosphoryl-3',4'-trihydroxy-2'-oxopentyl)-amino-4-oxopyrimidine => 7,8-Dihydroneopterin 3'-triphosphate. 7,8-Dihydroneopterin 3'-triphosphate + H2O <=> 2,5-Diamino-6-(5'-triphosphoryl-3',4'-trihydroxy-2'-oxopentyl)-amino-4-oxopyrimidine (R04639, EC 3.5.4.16). Catalysed by GTP cyclohydrolase IA: MMASJCM_0521.
5. 7,8-Dihydroneopterin 3'-triphosphate => Dihydroneopterin phosphate. Reaction R04638. No gene is listed for this step.
6. Dihydroneopterin phosphate => 7,8-Dihydroneopterin. Reaction R04621. No gene is listed for this step.
Alternative to steps 5-6: 7,8-Dihydroneopterin 3'-triphosphate => 7,8-Dihydroneopterin. 7,8-Dihydroneopterin 3'-triphosphate + 3 H2O <=> 7,8-Dihydroneopterin + 3 Orthophosphate (R04620, EC 3.1.3.1). Catalysed by alkaline phosphatase: MMASJCM_0090.
7. 7,8-Dihydroneopterin => 6-(Hydroxymethyl)-7,8-dihydropterin. 7,8-Dihydroneopterin <=> Glycolaldehyde + 6-(Hydroxymethyl)-7,8-dihydropterin (R03504, EC 4.1.2.25). Catalysed by 7,8-dihydroneopterin aldolase/epimerase/oxygenase: MMASJCM_0523.
8. 6-(Hydroxymethyl)-7,8-dihydropterin => 6-Hydroxymethyl-7,8-dihydropterin diphosphate. ATP + 6-(Hydroxymethyl)-7,8-dihydropterin <=> AMP + 6-Hydroxymethyl-7,8-dihydropterin diphosphate (R03503, EC 2.7.6.3). Catalysed by 2-amino-4-hydroxy-6-hydroxymethyldihydropteridine diphosphokinase: MMASJCM_0524.
9. From the product of step 7: 6-(Hydroxymethyl)-7,8-dihydropterin => Dihydropteroate. 6-(Hydroxymethyl)-7,8-dihydropterin + 4-Aminobenzoate <=> Dihydropteroate + H2O (R03066, EC 2.5.1.15). Catalysed by dihydropteroate synthase: MMASJCM_0522.
10. From the product of step 8: 6-Hydroxymethyl-7,8-dihydropterin diphosphate => Dihydropteroate. 6-Hydroxymethyl-7,8-dihydropterin diphosphate + 4-Aminobenzoate <=> Diphosphate + Dihydropteroate (R03067, EC 2.5.1.15). Catalysed by dihydropteroate synthase: MMASJCM_0522.
11. Dihydropteroate => Dihydrofolate. ATP + Dihydropteroate + L-Glutamate <=> ADP + Orthophosphate + Dihydrofolate (R02237, EC 6.3.2.12, 6.3.2.17). Catalysed by dihydrofolate synthase / folylpolyglutamate synthase: MMASJCM_1628.
12. Dihydrofolate <=> Tetrahydrofolate. Tetrahydrofolate + NAD+ <=> Dihydrofolate + NADH + H+ (R00936, EC 1.5.1.3). Catalysed by dihydrofolate reductase: MMASJCM_3094. Alternatively: Tetrahydrofolate + NADP+ <=> Dihydrofolate + NADPH + H+ (R00939, EC 1.5.1.3). Catalysed by dihydrofolate reductase: MMASJCM_3094.

NAD biosynthesis, aspartate => quinolinate => NAD (module M00115, complete in this genome):
1. L-Aspartate => Iminoaspartate. L-Aspartate + Oxygen <=> Iminoaspartate + Hydrogen peroxide (R00481, EC 1.4.3.16). Catalysed by L-aspartate oxidase: MMASJCM_2639.
2. Iminoaspartate => Quinolinate. Quinolinate + 2 H2O + Orthophosphate <=> Iminoaspartate + Glycerone phosphate (R04292, EC 2.5.1.72). Catalysed by quinolinate synthase: MMASJCM_2640.
3. Quinolinate => Nicotinate D-ribonucleotide. Nicotinate D-ribonucleotide + Diphosphate + CO2 <=> Quinolinate + 5-Phospho-alpha-D-ribose 1-diphosphate (R03348, EC 2.4.2.19). Catalysed by nicotinate-nucleotide pyrophosphorylase (carboxylating): MMASJCM_2638.
4. Nicotinate D-ribonucleotide => Deamino-NAD+. ATP + Nicotinate D-ribonucleotide <=> Diphosphate + Deamino-NAD+ (R03005, EC 2.7.7.18). Catalysed by nicotinate-nucleotide adenylyltransferase: MMASJCM_1643.
5. Deamino-NAD+ => NAD+. ATP + Deamino-NAD+ + Ammonia <=> AMP + Diphosphate + NAD+ (R00189, EC 6.3.1.5). Catalysed by NAD+ synthase: MMASJCM_3427. Alternatively: ATP + Deamino-NAD+ + L-Glutamine + H2O <=> AMP + Diphosphate + NAD+ + L-Glutamate (R00257, EC 6.3.5.1). Catalysed by NAD+ synthase (glutamine-hydrolysing): MMASJCM_2901.

Pyrimidine ribonucleotide biosynthesis, UMP => UDP/UTP,CDP/CTP (module M00052, complete in this genome):
1. UMP <=> UDP. ATP + UMP <=> ADP + UDP (R00158, EC 2.7.4.22). Catalysed by uridylate kinase: MMASJCM_3193.
2. UDP <=> UTP. ATP + UDP <=> ADP + UTP (R00156, EC 2.7.4.6). Catalysed by nucleoside-diphosphate kinase: MMASJCM_1630.
3. UTP => CTP. ATP + UTP + Ammonia <=> ADP + Orthophosphate + CTP (R00571, EC 6.3.4.2). Catalysed by CTP synthase: MMASJCM_2313. Alternatively: ATP + UTP + L-Glutamine + H2O <=> ADP + Orthophosphate + CTP + L-Glutamate (R00573, EC 6.3.4.2). Catalysed by CTP synthase: MMASJCM_2313.
4. CTP <=> CDP. ATP + CDP <=> ADP + CTP (R00570, EC 2.7.4.6). Catalysed by nucleoside-diphosphate kinase: MMASJCM_1630.

Pantothenate biosynthesis, valine/L-aspartate => pantothenate (module M00119, complete in this genome):
1. L-Valine <=> 3-Methyl-2-oxobutanoic acid. L-Valine + 2-Oxoglutarate <=> 3-Methyl-2-oxobutanoic acid + L-Glutamate (R01214, EC 2.6.1.42). Catalysed by branched-chain amino acid aminotransferase: MMASJCM_1964.
2. 3-Methyl-2-oxobutanoic acid => 2-Dehydropantoate. 5,10-Methylenetetrahydrofolate + 3-Methyl-2-oxobutanoic acid + H2O <=> Tetrahydrofolate + 2-Dehydropantoate (R01226, EC 2.1.2.11). Catalysed by 3-methyl-2-oxobutanoate hydroxymethyltransferase: MMASJCM_1926.
3. 2-Dehydropantoate => (R)-Pantoate. (R)-Pantoate + NADP+ <=> 2-Dehydropantoate + NADPH + H+ (R02472, EC 1.1.1.169). Catalysed by 2-dehydropantoate 2-reductase: MMASJCM_2866, MMASJCM_4873.
4. New starting compound: L-Aspartate => beta-Alanine. L-Aspartate <=> beta-Alanine + CO2 (R00489, EC 4.1.1.11). Catalysed by aspartate 1-decarboxylase: MMASJCM_0529.
5. (R)-Pantoate + beta-Alanine => Pantothenate. ATP + (R)-Pantoate + beta-Alanine <=> AMP + Diphosphate + Pantothenate (R02473, EC 6.3.2.1). Catalysed by pantoate--beta-alanine ligase: MMASJCM_0528.

Coenzyme A biosynthesis, pantothenate => CoA (module M00120, complete in this genome):
1. Pantothenate => D-4'-Phosphopantothenate. ATP + Pantothenate <=> ADP + D-4'-Phosphopantothenate (R03018, EC 2.7.1.33). Catalysed by type I pantothenate kinase: MMASJCM_1261; type III pantothenate kinase: MMASJCM_0530.
2. D-4'-Phosphopantothenate => (R)-4'-Phosphopantothenoyl-L-cysteine. CTP + D-4'-Phosphopantothenate + L-Cysteine <=> CMP + Diphosphate + (R)-4'-Phosphopantothenoyl-L-cysteine (R04231, EC 6.3.2.5). Catalysed by phosphopantothenoylcysteine decarboxylase / phosphopantothenate---cysteine ligase: MMASJCM_2780.
3. (R)-4'-Phosphopantothenoyl-L-cysteine => Pantetheine 4'-phosphate. (R)-4'-Phosphopantothenoyl-L-cysteine <=> Pantetheine 4'-phosphate + CO2 (R03269, EC 4.1.1.36). Catalysed by phosphopantothenoylcysteine decarboxylase / phosphopantothenate---cysteine ligase: MMASJCM_2780.
4. Pantetheine 4'-phosphate => Dephospho-CoA. ATP + Pantetheine 4'-phosphate <=> Diphosphate + Dephospho-CoA (R03035, EC 2.7.7.3). Catalysed by pantetheine-phosphate adenylyltransferase: MMASJCM_3265.
5. Dephospho-CoA => CoA. ATP + Dephospho-CoA <=> ADP + CoA (R00130, EC 2.7.1.24). Catalysed by dephospho-CoA kinase: MMASJCM_2247.

Biotin biosynthesis, pimeloyl-ACP/CoA => biotin (module M00123, complete in this genome):
1. Pimeloyl-[acyl-carrier protein] => 8-Amino-7-oxononanoate. Pimeloyl-[acyl-carrier protein] + L-Alanine <=> 8-Amino-7-oxononanoate + Acyl-carrier protein + CO2 (R10124, EC 2.3.1.47). Catalysed by 8-amino-7-oxononanoate synthase: MMASJCM_2653.
2. New starting compound: Pimeloyl-CoA => 8-Amino-7-oxononanoate. Pimeloyl-CoA + L-Alanine <=> 8-Amino-7-oxononanoate + CoA + CO2 (R03210, EC 2.3.1.47). Catalysed by 8-amino-7-oxononanoate synthase: MMASJCM_2653.
3. 8-Amino-7-oxononanoate => 7,8-Diaminononanoate. S-Adenosyl-L-methionine + 8-Amino-7-oxononanoate <=> S-Adenosyl-4-methylthio-2-oxobutanoate + 7,8-Diaminononanoate (R03231, EC 2.6.1.62). Catalysed by adenosylmethionine---8-amino-7-oxononanoate aminotransferase: MMASJCM_2654.
4. 7,8-Diaminononanoate => Dethiobiotin. ATP + 7,8-Diaminononanoate + CO2 <=> ADP + Orthophosphate + Dethiobiotin (R03182, EC 6.3.3.3). Catalysed by dethiobiotin synthetase: MMASJCM_2652.
5. Dethiobiotin => Biotin. Dethiobiotin + Sulfur donor + 2 S-Adenosyl-L-methionine + 2 e- + 2 H+ <=> Biotin + 2 L-Methionine + 2 5'-Deoxyadenosine (R01078, EC 2.8.1.6). Catalysed by biotin synthase: MMASJCM_2650.

Adenine ribonucleotide biosynthesis, IMP => ADP,ATP (module M00049, complete in this genome):
1. IMP => N6-(1,2-Dicarboxyethyl)-AMP. GTP + IMP + L-Aspartate <=> GDP + Orthophosphate + N6-(1,2-Dicarboxyethyl)-AMP (R01135, EC 6.3.4.4). Catalysed by adenylosuccinate synthase: MMASJCM_4348.
2. N6-(1,2-Dicarboxyethyl)-AMP => AMP. N6-(1,2-Dicarboxyethyl)-AMP <=> Fumarate + AMP (R01083, EC 4.3.2.2). Catalysed by adenylosuccinate lyase: MMASJCM_0679.
3. AMP => ADP. ATP + AMP <=> 2 ADP (R00127, EC 2.7.4.3). Catalysed by adenylate kinase: MMASJCM_3798.
4. ADP => ATP. ATP + NDP <=> ADP + Nucleoside triphosphate (R00331, EC 2.7.4.6). Catalysed by nucleoside-diphosphate kinase: MMASJCM_1630.

Lipoic acid biosynthesis, plants and bacteria, octanoyl-ACP => dihydrolipoyl-E2/H (module M00881, complete in this genome):
1. Octanoyl-[acp] => [Lipoyl-carrier protein E2]-N6-octanoyl-L-lysine. Octanoyl-[acp] + Lipoyl-carrier protein E2 <=> [Lipoyl-carrier protein E2]-N6-octanoyl-L-lysine + Acyl-carrier protein (R12427, EC 2.3.1.181). Catalysed by lipoyl(octanoyl) transferase: MMASJCM_1956.
2. [Lipoyl-carrier protein E2]-N6-octanoyl-L-lysine => Enzyme N6-(dihydrolipoyl)lysine. [Lipoyl-carrier protein E2]-N6-octanoyl-L-lysine + [Fe-S] cluster scaffold protein carrying a [4Fe-4S]2+ cluster + 2 S-Adenosyl-L-methionine + 2 Reduced [2Fe-2S] ferredoxin + 8 H+ <=> Enzyme N6-(dihydrolipoyl)lysine + [Fe-S] cluster scaffold protein + 2 Hydrogen sulfide + 4 Fe2+ + 2 L-Methionine + 2 5'-Deoxyadenosine + 2 Oxidized [2Fe-2S] ferredoxin (R12423, EC 2.8.1.8). Catalysed by lipoyl synthase: MMASJCM_1955.
3. From the substrate of step 1: Octanoyl-[acp] => [Glycine cleavage system H]-N6-octanoyl-L-lysine. Octanoyl-[acp] + Glycine cleavage system H <=> [Glycine cleavage system H]-N6-octanoyl-L-lysine + Acyl-carrier protein (R12428, EC 2.3.1.181). Catalysed by lipoyl(octanoyl) transferase: MMASJCM_1956.
4. [Glycine cleavage system H]-N6-octanoyl-L-lysine => Dihydrolipoylprotein. [Glycine cleavage system H]-N6-octanoyl-L-lysine + [Fe-S] cluster scaffold protein carrying a [4Fe-4S]2+ cluster + 2 S-Adenosyl-L-methionine + 2 Reduced [2Fe-2S] ferredoxin + 8 H+ <=> Dihydrolipoylprotein + [Fe-S] cluster scaffold protein + 2 Hydrogen sulfide + 4 Fe2+ + 2 L-Methionine + 2 5'-Deoxyadenosine + 2 Oxidized [2Fe-2S] ferredoxin (R12424, EC 2.8.1.8). Catalysed by lipoyl synthase: MMASJCM_1955.

Cobalamin biosynthesis, aerobic, uroporphyrinogen III => precorrin 2 => cobyrinate a,c-diamide (module M00925, partly present):
1. Uroporphyrinogen III => Precorrin 2. Reaction R03194 (MMASJCM_3146, MMASJCM_4074), as in step 6 of module M00846.
2. Precorrin 2 => Precorrin 3A. S-Adenosyl-L-methionine + Precorrin 2 <=> S-Adenosyl-L-homocysteine + Precorrin 3A + H+ (R03948, EC 2.1.1.130). Catalysed by precorrin-2 C20-methyltransferase / precorrin-3B C17-methyltransferase: MMASJCM_2149.
3. Precorrin 3A => Precorrin 3B. Precorrin 3A + Oxygen + NADH + H+ <=> Precorrin 3B + NAD+ + H2O (R05217, EC 1.14.13.83). Catalysed by precorrin-3B synthase: MMASJCM_2151.
4. Precorrin 3B => Precorrin 4. S-Adenosyl-L-methionine + Precorrin 3B <=> S-Adenosyl-L-homocysteine + Precorrin 4 (R05180, EC 2.1.1.131). Catalysed by precorrin-2 C20-methyltransferase / precorrin-3B C17-methyltransferase: MMASJCM_2149.
5. Precorrin 4 => Precorrin 5. S-Adenosyl-L-methionine + Precorrin 4 <=> S-Adenosyl-L-homocysteine + Precorrin 5 (R05181, EC 2.1.1.133). Catalysed by precorrin-4/cobalt-precorrin-4 C11-methyltransferase: MMASJCM_2147.
6. Precorrin 5 => Precorrin 6X. Precorrin 6X + Acetate + S-Adenosyl-L-homocysteine <=> Precorrin 5 + S-Adenosyl-L-methionine + H2O (R05219, EC 2.1.1.152). Catalysed by precorrin-6A synthase: MMASJCM_1063.
7. Precorrin 6X => Precorrin 6Y. Precorrin 6Y + NADP+ <=> Precorrin 6X + NADPH + H+ (R05150, EC 1.3.1.54). Catalysed by precorrin-6A/cobalt-precorrin-6A reductase: MMASJCM_2148.
8. Precorrin 6Y => Precorrin 8X. 2 S-Adenosyl-L-methionine + Precorrin 6Y <=> 2 S-Adenosyl-L-homocysteine + Precorrin 8X + CO2 (R05149, EC 2.1.1.132). Catalysed by precorrin-6B C5,15-methyltransferase / cobalt-precorrin-6B C5,C15-methyltransferase: MMASJCM_2146.
9. Precorrin 8X <=> Hydrogenobyrinate (R05177, EC 5.4.99.61). Catalysed by precorrin-8X/cobalt-precorrin-8 methylmutase: MMASJCM_2150.
10. Hydrogenobyrinate => Hydrogenobyrinate a,c diamide. Hydrogenobyrinate + 2 L-Glutamine + 2 ATP + 2 H2O <=> Hydrogenobyrinate a,c diamide + 2 Orthophosphate + 2 L-Glutamate + 2 ADP (R05224, EC 6.3.5.9). Catalysed by cobyrinic acid a,c-diamide synthase: MMASJCM_3159.
11. Hydrogenobyrinate a,c diamide => Cob(II)yrinate a,c diamide. Hydrogenobyrinate a,c diamide + Cobalt ion + ATP + H2O <=> Cob(II)yrinate a,c diamide + Orthophosphate + ADP + H+ (R05227, EC 6.6.1.2). Catalysed by cobaltochelatase CobN: MMASJCM_2152.

Heme biosynthesis, plants and bacteria, glutamate => heme (module M00121, partly present):
1. L-Glutamate => L-Glutamyl-tRNA(Glu). tRNA(Glu) + L-Glutamate + ATP <=> L-Glutamyl-tRNA(Glu) + Diphosphate + AMP (R05578, EC 6.1.1.17). Catalysed by glutamyl-tRNA synthetase: MMASJCM_0274, MMASJCM_3305.
2. L-Glutamyl-tRNA(Glu) => (S)-4-Amino-5-oxopentanoate. Reaction R04109 (MMASJCM_4076), as in step 1 of module M00926.
3. (S)-4-Amino-5-oxopentanoate => 5-Aminolevulinate. Reaction R02272 (MMASJCM_4062), as in step 2 of module M00926.
4. 5-Aminolevulinate => Porphobilinogen. Reaction R00036 (MMASJCM_4073), as in step 3 of module M00926.
5. Porphobilinogen => Hydroxymethylbilane. Reaction R00084 (MMASJCM_4075), as in step 4 of module M00926.
6. Hydroxymethylbilane => Uroporphyrinogen III. Reaction R03165 (MMASJCM_3541, MMASJCM_4074), as in step 5 of module M00926.
7. Uroporphyrinogen III => Coproporphyrinogen III. Reaction R03197 (MMASJCM_2985), as in step 6 of module M00926.
8. Coproporphyrinogen III => Protoporphyrinogen IX. Reaction R03220 or R06895. No gene is listed for this step.
9. Protoporphyrinogen IX => Protoporphyrin. Protoporphyrinogen IX + 3 Oxygen <=> Protoporphyrin + 3 Hydrogen peroxide (R03222, EC 1.3.3.4). Catalysed by protoporphyrinogen/coproporphyrinogen III oxidase: MMASJCM_2984.
10. Protoporphyrin => Heme. Protoporphyrin + Fe2+ <=> Heme + 2 H+ (R00310, EC 4.98.1.1). Catalysed by protoporphyrin/coproporphyrin ferrochelatase: MMASJCM_2685.

Riboflavin biosynthesis, plants and bacteria, GTP => riboflavin/FMN/FAD (module M00125, partly present):
1. GTP => 2,5-Diamino-6-(5-phospho-D-ribosylamino)pyrimidin-4(3H)-one. GTP + 4 H2O <=> Formate + 2,5-Diamino-6-(5-phospho-D-ribosylamino)pyrimidin-4(3H)-one + 2 Orthophosphate (R00425, EC 3.5.4.25). Catalysed by 3,4-dihydroxy 2-butanone 4-phosphate synthase / GTP cyclohydrolase II: MMASJCM_2755.
2. 2,5-Diamino-6-(5-phospho-D-ribosylamino)pyrimidin-4(3H)-one => 5-Amino-6-(5'-phosphoribosylamino)uracil. 2,5-Diamino-6-(5-phospho-D-ribosylamino)pyrimidin-4(3H)-one + H2O <=> 5-Amino-6-(5'-phosphoribosylamino)uracil + Ammonia (R03459, EC 3.5.4.26). Catalysed by diaminohydroxyphosphoribosylaminopyrimidine deaminase / 5-amino-6-(5-phosphoribosylamino)uracil reductase: MMASJCM_2767.
